Drug metabolism - cytochrome P450 in Coxiella burnetii CbuK_Q154
Subsystem of 434924.5 (emmamglass/Bacterial_Pathogens_GENRE_Database), a genome-scale metabolic model of Coxiella burnetii CbuK_Q154. It holds 4 reactions and 3 genes.
The model file names no subsystems; reactions are grouped by the subsystem or pathway that their identifiers have in BiGG, VMH, KEGG or MetaCyc, so a group may be only a fragment of its pathway.
Identifiers like jar:G7057_08870 are KEGG genes, often of other species, which seem to stand in for this genome's matching genes.

- 2-Phenyl-1,3-propanediol monocarbamate + NAD <-> 3-Carbamoyl-2-phenylpropionaldehyde + NADH + H+ in the cytosol. 2-phenyl-1,3-propanediol monocarbamate:NAD+ oxidoreductase (EC 1.1.1.1), encoded by jar:G7057_08870.
- 4-Hydroxy-5-phenyltetrahydro-1,3-oxazin-2-one + NAD -> 5-Phenyl-1,3-oxazinane-2,4-dione + NADH + H+ in the cytosol. 4-hydroxy-5-phenyltetrahydro-1,3-oxazin-2-one:NAD+ oxidoreductase (EC 1.1.1.1), encoded by jar:G7057_08870.
- Aldophosphamide + NADH + H+ <-> Alcophosphamide + NAD in the cytosol. alcophosphamide:NAD+ oxidoreductase (EC 1.1.1.1), encoded by jar:G7057_08870.
- GSH + Aldophosphamide <-> 4-Glutathionyl cyclophosphamide + H2O in the cytosol. 4-Glutathionyl Cyclophosphamide Hydrolase (EC 2.5.1.18), encoded by cbc:CbuK_0687 or nfl:COO91_06148.

Genes: jar:G7057_08870, cbc:CbuK_0687, nfl:COO91_06148